Phenylalanine, tyrosine and tryptophan biosynthesis in Prevotella sp. CAG:924 (metagenomic species pangenome msp_0519)
Subsystem of Gut microbiome atlas model msp_0519, a genome-scale metabolic model of Prevotella sp. CAG:924 (metagenomic species pangenome msp_0519). It holds 18 reactions.
The model file names no subsystems; reactions are grouped by the subsystem or pathway that their identifiers have in BiGG, VMH, KEGG or MetaCyc, so a group may be only a fragment of its pathway.

1. L-Serine hydro-lyase (adding indoleglycerol-phosphate), EC 4.2.1.20
   L-Serine + indol -> H2O + L-Tryptophan  (cytosol)

2. L-Arogenate hydro-lyase (decarboxylating), EC 4.2.1.51, 4.2.1.91
   H+ + Pretyrosine -> H2O + CO2 + L-Phenylalanine  (cytosol)

3. Phosphoenolpyruvate:D-erythrose-4-phosphate, EC 2.5.1.54, 4.1.2.15
   H2O + Phosphoenolpyruvate + D-Erythrose4-phosphate -> Phosphate + H+ + DAHP  (cytosol)

4. 2-Dehydro-3-deoxy-D-arabino-heptonate 7-phosphate phosphate-lyase, EC 4.2.3.4, 4.6.1.3
   DAHP -> Phosphate + H+ + 5-Dehydroquinate  (cytosol)

5. 3-Dehydroquinate hydro-lyase, EC 4.2.1.10
   5-Dehydroquinate -> H2O + 3-Dehydroshikimate  (cytosol)

6. Shikimate:NADP+ 5-oxidoreductase, EC 1.1.1.25, 1.1.1.282
   NADP + Shikimate <-> NADPH + H+ + 3-Dehydroshikimate  (cytosol)

7. (1S,2R)-1-C-(indol-3-yl)glycerol 3-phosphate, EC 4.1.2.8, 4.2.1.20
   Glyceraldehyde3-phosphate + indol -> Indoleglycerol phosphate  (cytosol)

8. ATP:shikimate 3-phosphotransferase, EC 2.7.1.71
   ATP + Shikimate -> ADP + 3-phosphoshikimate  (cytosol)

9. Phosphoenolpyruvate:3-phosphoshikimate, EC 2.5.1.19
   Phosphoenolpyruvate + 3-phosphoshikimate <-> Phosphate + H+ + 5-O--1-Carboxyvinyl-3-phosphoshikimate  (cytosol)

10. 5-O-(1-Carboxyvinyl)-3-phosphoshikimate phosphate-lyase, EC 4.2.3.5
   5-O--1-Carboxyvinyl-3-phosphoshikimate -> Phosphate + H+ + Chorismate  (cytosol)

11. Chorismate pyruvate-lyase (amino-accepting), EC 4.1.3.27
   NH3 + Chorismate -> H2O + Pyruvate + H+ + Anthranilate  (cytosol)

12. N-(5-Phospho-D-ribosyl)anthranilate:pyrophosphate, EC 2.4.2.18
   Anthranilate + PRPP -> PPi + N-5-phosphoribosyl-anthranilate  (cytosol)

13. N-(5-Phospho-beta-D-ribosyl)anthranilate ketol-isomerase, EC 5.3.1.24
   N-5-phosphoribosyl-anthranilate <-> 1-(2-carboxyphenylamino)-1-deoxyribulose 5-phosphate  (cytosol)

14. 1-(2-Carboxyphenylamino)-1-deoxy-D-ribulose-5-phosphate, EC 4.1.1.48
   H+ + 1-(2-carboxyphenylamino)-1-deoxyribulose 5-phosphate -> H2O + CO2 + Indoleglycerol phosphate  (cytosol)

15. Chorismate pyruvate-lyase (amino-accepting), EC 4.1.3.27
   L-Glutamine + Chorismate -> Pyruvate + L-Glutamate + H+ + Anthranilate  (cytosol)

16. Chorismate pyruvatemutase, EC 5.4.99.5
   Chorismate -> Prephenate  (cytosol)

17. Prephenate hydro-lyase (decarboxylating), EC 4.2.1.51, 4.2.1.91
   H+ + Prephenate -> H2O + CO2 + Phenylpyruvate  (cytosol)

18. Prephenate:NAD+ oxidoreductase(decarboxylating), EC 1.3.1.12, 1.3.1.43, 1.3.1.52
   NAD + Prephenate -> NADH + CO2 + p-hydroxyphenylpyruvate  (cytosol)